A KEGG organism pathway
Organism: Pseudonocardia sp. HH130630-07 (Prokaryotes > Bacteria > Actinomycetota > Pseudonocardia)
Genes are placed on KEGG's reference pathway by orthology. The organism may not use every step.
Only part of this genome's gene assignments is listed here. (part 7 of 8)

Further reactions:
  Heme <=> Heme O. Heme + H2O + trans,trans-Farnesyl diphosphate <=> Heme O + Diphosphate (R07411, EC 2.5.1.141). Catalysed by heme o synthase: AFB00_25010.
  Heme O <=> Heme A. Heme O + H2O + 2 Acceptor <=> Heme A + 2 Reduced acceptor (R07412, EC 1.17.99.9). Catalysed by heme a synthase: AFB00_25045.
  Heme <=> Biliverdin. Heme + 6 Reduced ferredoxin + 3 Oxygen + 6 H+ <=> Biliverdin + Fe2+ + CO + 6 Oxidized ferredoxin + 3 H2O (R11579, EC 1.14.15.20). Catalysed by heme oxygenase (biliverdin-producing, ferredoxin): AFB00_00060.
  Hydroxyproline <=> L-1-Pyrroline-3-hydroxy-5-carboxylate. Hydroxyproline + NAD+ <=> L-1-Pyrroline-3-hydroxy-5-carboxylate + NADH + H+ (R03291, EC 1.5.1.2). Catalysed by pyrroline-5-carboxylate reductase: AFB00_14300.
  Hydroxyproline <=> L-1-Pyrroline-3-hydroxy-5-carboxylate. Hydroxyproline + NADP+ <=> L-1-Pyrroline-3-hydroxy-5-carboxylate + NADPH + H+ (R03293, EC 1.5.1.2). Catalysed by pyrroline-5-carboxylate reductase: AFB00_14300.
  L-Proline <=> D-Proline (R01255, EC 5.1.1.4). Catalysed by proline racemase: AFB00_09930.
  alpha-D-Ribose 1-phosphate <=> D-Ribose 5-phosphate (R01057, EC 5.4.2.2). Catalysed by phosphoglucomutase: AFB00_26655.
  UMP <=> Uridine. UMP + H2O <=> Uridine + Orthophosphate (R00963, EC 3.1.3.5). Catalysed by 5'-nucleotidase: AFB00_18190; 5'-nucleotidase: AFB00_03860; 5'/3'-nucleotidase: AFB00_12900.
  UMP <=> Uracil. UMP + Diphosphate <=> Uracil + 5-Phospho-alpha-D-ribose 1-diphosphate (R00966, EC 2.4.2.9). Catalysed by uracil phosphoribosyltransferase: AFB00_15800; pyrimidine operon attenuation protein / uracil phosphoribosyltransferase: AFB00_28325.
  UMP <=> Uridine. UTP + Uridine <=> UDP + UMP (R00967). Catalysed by uridine kinase: AFB00_30800.
  UMP <=> Uridine. GTP + Uridine <=> GDP + UMP (R00968, EC 2.7.1.48). Catalysed by uridine kinase: AFB00_30800.
  UMP <=> Uridine. ITP + Uridine <=> IDP + UMP (R00970). Catalysed by uridine kinase: AFB00_30800.
  UMP <=> Uridine. dGTP + Uridine <=> dGDP + UMP (R01880). Catalysed by uridine kinase: AFB00_30800.
  UMP <=> Uridine. dTTP + Uridine <=> dTDP + UMP (R02097). Catalysed by uridine kinase: AFB00_30800.
  UMP <=> Uridine. dCTP + Uridine <=> dCDP + UMP (R02327). Catalysed by uridine kinase: AFB00_30800.
  UMP <=> Uridine. dUTP + Uridine <=> dUDP + UMP (R02332). Catalysed by uridine kinase: AFB00_30800.
  Thiamin diphosphate <=> Thiamin monophosphate. Thiamin diphosphate + H2O <=> Thiamin monophosphate + Orthophosphate (R00615, EC 3.6.1.-). Catalysed by ribosome biogenesis GTPase / thiamine phosphate phosphatase: AFB00_16360.
  Thiamin diphosphate <=> Thiamin triphosphate. Thiamin diphosphate + ADP <=> Thiamin triphosphate + AMP (R11319, EC 2.7.4.3). Catalysed by adenylate kinase: AFB00_15230.
  Inositol 1-phosphate <=> myo-Inositol. Inositol 1-phosphate + H2O <=> myo-Inositol + Orthophosphate (R01185, EC 3.1.3.25). Catalysed by myo-inositol-1(or 4)-monophosphatase: AFB00_02500, AFB00_14545, AFB00_23410, AFB00_29505.
  myo-Inositol <=> 2,4,6/3,5-Pentahydroxycyclohexanone. myo-Inositol + NAD+ <=> 2,4,6/3,5-Pentahydroxycyclohexanone + NADH + H+ (R01183, EC 1.1.1.18). Catalysed by myo-inositol 2-dehydrogenase / D-chiro-inositol 1-dehydrogenase: AFB00_25470.
  2,4,6/3,5-Pentahydroxycyclohexanone <=> 3D-3,5/4-Trihydroxycyclohexane-1,2-dione. 2,4,6/3,5-Pentahydroxycyclohexanone <=> 3D-3,5/4-Trihydroxycyclohexane-1,2-dione + H2O (R02782, EC 4.2.1.44). Catalysed by inosose dehydratase: AFB00_06175, AFB00_25465.
  3D-3,5/4-Trihydroxycyclohexane-1,2-dione <=> 5-Deoxy-D-glucuronate. 3D-3,5/4-Trihydroxycyclohexane-1,2-dione + H2O <=> 5-Deoxy-D-glucuronate (R08603, EC 3.7.1.22). Catalysed by 3D-(3,5/4)-trihydroxycyclohexane-1,2-dione acylhydrolase (decyclizing): AFB00_25430.
  5-Deoxy-D-glucuronate <=> 2-Deoxy-5-keto-D-gluconic acid (R08503, EC 5.3.1.30). Catalysed by 5-deoxy-glucuronate isomerase: AFB00_25435.
  1-Phosphatidyl-D-myo-inositol <=> Phosphatidyl-myo-inositol monomannoside. GDP-D-mannose + 1-Phosphatidyl-D-myo-inositol <=> GDP + Phosphatidyl-myo-inositol monomannoside (R12038, EC 2.4.1.345). Catalysed by phosphatidyl-myo-inositol alpha-mannosyltransferase: AFB00_28690.
  Phosphatidyl-myo-inositol monomannoside <=> Triacylated phosphatidyl-myo-inositol monomannoside. Acyl-CoA + Phosphatidyl-myo-inositol monomannoside <=> CoA + Triacylated phosphatidyl-myo-inositol monomannoside (R12039, EC 2.3.1.265). Catalysed by phosphatidylinositol dimannoside acyltransferase: AFB00_28695.
  Phosphatidyl-myo-inositol dimannoside <=> Triacylated phosphatidyl-myo-inositol dimannoside. Acyl-CoA + Phosphatidyl-myo-inositol dimannoside <=> CoA + Triacylated phosphatidyl-myo-inositol dimannoside (R12042, EC 2.3.1.265). Catalysed by phosphatidylinositol dimannoside acyltransferase: AFB00_28695.
  Menaquinone <=> Menaquinol. Menaquinone + H+ + NADH <=> Menaquinol + NAD+ (R02964, EC 1.6.5.2). Catalysed by NAD(P)H dehydrogenase (quinone): AFB00_10165; NAD(P)H dehydrogenase (quinone): AFB00_24240.
  4-Hydroxybenzoate <=> 4-Hydroxybenzaldehyde. 4-Hydroxybenzaldehyde + NAD+ + H2O <=> 4-Hydroxybenzoate + NADH + H+ (R01293, EC 1.2.1.28). Catalysed by benzaldehyde dehydrogenase (NAD): AFB00_24515.
  4-Hydroxybenzoate <=> 3,4-Dihydroxybenzoate. 4-Hydroxybenzoate + Oxygen + NADPH + H+ <=> 3,4-Dihydroxybenzoate + NADP+ + H2O (R01298, EC 1.14.13.2). Catalysed by p-hydroxybenzoate 3-monooxygenase: AFB00_24545.
  2-Polyprenyl-6-methoxy-1,4-benzoquinone <=> 2-Polyprenyl-3-methyl-6-methoxy-1,4-benzoquinone. 2-Polyprenyl-6-methoxy-1,4-benzoquinone + S-Adenosyl-L-methionine <=> 2-Polyprenyl-3-methyl-6-methoxy-1,4-benzoquinone + S-Adenosyl-L-homocysteine (R08774). Catalysed by demethylmenaquinone methyltransferase / 2-methoxy-6-polyprenyl-1,4-benzoquinol methylase: AFB00_14560.
  Links Ubiquinol and Ubiquinone. 2 Ubiquinol + Oxygen + 4 H+ <=> 2 Ubiquinone + 2 H2O + 4 H+ (R11325, EC 7.1.1.7). Catalysed by cytochrome bd ubiquinol oxidase subunit I: AFB00_26565; cytochrome bd ubiquinol oxidase subunit II: AFB00_26570.
  meso-2,6-Diaminoheptanedioate <=> UDP-N-acetylmuramoyl-L-alanyl-gamma-D-glutamyl-meso-2,6-diaminopimelate. ATP + UDP-N-acetylmuramoyl-L-alanyl-D-glutamate + meso-2,6-Diaminoheptanedioate <=> ADP + Orthophosphate + UDP-N-acetylmuramoyl-L-alanyl-gamma-D-glutamyl-meso-2,6-diaminopimelate (R02788, EC 6.3.2.13). Catalysed by UDP-N-acetylmuramoyl-L-alanyl-D-glutamate--2,6-diaminopimelate ligase: AFB00_00745.
  UDP-N-acetylmuramoyl-L-alanyl-gamma-D-glutamyl-meso-2,6-diaminopimelate <=> UDP-N-acetylmuramoyl-L-alanyl-D-glutamyl-6-carboxy-L-lysyl-D-alanyl-D-alanine. ATP + UDP-N-acetylmuramoyl-L-alanyl-gamma-D-glutamyl-meso-2,6-diaminopimelate + D-Alanyl-D-alanine <=> ADP + Orthophosphate + UDP-N-acetylmuramoyl-L-alanyl-D-glutamyl-6-carboxy-L-lysyl-D-alanyl-D-alanine (R04617, EC 6.3.2.10). Catalysed by UDP-N-acetylmuramoyl-tripeptide--D-alanyl-D-alanine ligase: AFB00_00740.
  UDP-N-acetylmuramoyl-L-alanyl-D-glutamyl-6-carboxy-L-lysyl-D-alanyl-D-alanine <=> Undecaprenyl-diphospho-N-acetylmuramoyl-L-alanyl-D-glutamyl-meso-2,6-diaminopimeloyl-D-alanyl-D-alanine. UDP-N-acetylmuramoyl-L-alanyl-D-glutamyl-6-carboxy-L-lysyl-D-alanyl-D-alanine + di-trans,poly-cis-Undecaprenyl phosphate <=> UMP + Undecaprenyl-diphospho-N-acetylmuramoyl-L-alanyl-D-glutamyl-meso-2,6-diaminopimeloyl-D-alanyl-D-alanine (R05630, EC 2.7.8.13). Catalysed by phospho-N-acetylmuramoyl-pentapeptide-transferase: AFB00_00735.
  Undecaprenyl-diphospho-N-acetylmuramoyl-L-alanyl-D-glutamyl-meso-2,6-diaminopimeloyl-D-alanyl-D-alanine <=> Undecaprenyl-diphospho-N-acetylmuramoyl-(N-acetylglucosamine)-L-alanyl-D-glutamyl-meso-2,6-diaminopimeloyl-D-alanyl-D-alanine. Undecaprenyl-diphospho-N-acetylmuramoyl-L-alanyl-D-glutamyl-meso-2,6-diaminopimeloyl-D-alanyl-D-alanine + UDP-N-acetyl-alpha-D-glucosamine <=> Undecaprenyl-diphospho-N-acetylmuramoyl-(N-acetylglucosamine)-L-alanyl-D-glutamyl-meso-2,6-diaminopimeloyl-D-alanyl-D-alanine + UDP (R05032, EC 2.4.1.227). Catalysed by UDP-N-acetylglucosamine--N-acetylmuramyl-(pentapeptide) pyrophosphoryl-undecaprenol N-acetylglucosamine transferase: AFB00_00715.
  Sucrose <=> D-Glucose + D-Fructose. Sucrose + H2O <=> D-Fructose + D-Glucose (R00801, EC 3.2.1.20). Catalysed by alpha-glucosidase: AFB00_17940.
  alpha,alpha-Trehalose <=> D-Glucose. alpha,alpha-Trehalose + Orthophosphate <=> D-Glucose + beta-D-Glucose 1-phosphate (R02727, EC 2.4.1.64). Catalysed by alpha,alpha-trehalose phosphorylase: AFB00_26500.
  UDP-glucose <=> alpha,alpha'-Trehalose 6-phosphate. UDP-glucose + alpha-D-Glucose 6-phosphate <=> UDP + alpha,alpha'-Trehalose 6-phosphate (R02737, EC 2.4.1.15). Catalysed by trehalose 6-phosphate synthase: AFB00_13220.
  alpha,alpha'-Trehalose 6-phosphate <=> alpha,alpha-Trehalose. alpha,alpha'-Trehalose 6-phosphate + H2O <=> alpha,alpha-Trehalose + Orthophosphate (R02778, EC 3.1.3.12). Catalysed by trehalose 6-phosphate phosphatase: AFB00_13215.
  Cellobiose <=> D-Glucose. Cellobiose + H2O <=> 2 D-Glucose (R00306, EC 3.2.1.21). Catalysed by beta-glucosidase: AFB00_02420.
  Cellulose <=> Cellodextrin. Cellulose + H2O <=> Cellulose + Cellodextrin (R11307, EC 3.2.1.4). Catalysed by endoglucanase: AFB00_20745.
  Cellodextrin <=> Cellobiose. Cellodextrin + (n-2) H2O <=> (n-2) D-Glucose + Cellobiose (R02887, EC 3.2.1.21). Catalysed by beta-glucosidase: AFB00_02420.
  Cellodextrin <=> Cellobiose (R11308, EC 3.2.1.4). Catalysed by endoglucanase: AFB00_20745.
  beta-D-Glucoside <=> D-Glucose. beta-D-Glucoside + H2O <=> D-Glucose + ROH (R03527, EC 3.2.1.21). Catalysed by beta-glucosidase: AFB00_02420.
  D-Glucuronolactone <=> D-Glucarate. D-Glucuronolactone + NAD+ + 2 H2O <=> D-Glucarate + NADH + H+ (R02957, EC 1.2.1.3). Catalysed by aldehyde dehydrogenase (NAD+): AFB00_24585, AFB00_27180.
  D-Glucarate <=> 5-Dehydro-4-deoxy-D-glucarate. D-Glucarate <=> 5-Dehydro-4-deoxy-D-glucarate + H2O (R02752, EC 4.2.1.40). Catalysed by glucarate dehydratase: AFB00_17775.
  5-Dehydro-4-deoxy-D-glucarate <=> 2,5-Dioxopentanoate. 5-Dehydro-4-deoxy-D-glucarate <=> 2,5-Dioxopentanoate + H2O + CO2 (R02279, EC 4.2.1.41). Catalysed by 5-dehydro-4-deoxyglucarate dehydratase: AFB00_20965.
  D-Glucarate <=> 2-Dehydro-3-deoxy-D-glucarate. D-Glucarate <=> 2-Dehydro-3-deoxy-D-glucarate + H2O (R08056, EC 4.2.1.40). Catalysed by glucarate dehydratase: AFB00_17775.
  O-Succinyl-L-homoserine <=> 2-Oxobutanoate. O-Succinyl-L-homoserine + H2O <=> 2-Oxobutanoate + Succinate + Ammonia (R00999, EC 2.5.1.48). Catalysed by cystathionine gamma-synthase: AFB00_06735.
  O-Succinyl-L-homoserine <=> L-Homocysteine. O-Succinyl-L-homoserine + Hydrogen sulfide <=> L-Homocysteine + Succinate (R01288, EC 2.5.1.48). Catalysed by cystathionine gamma-synthase: AFB00_06735.
  Indole-3-acetaldehyde <=> Indole-3-acetate. Indole-3-acetaldehyde + NAD+ + H2O <=> Indole-3-acetate + NADH + H+ (R02678, EC 1.2.1.3). Catalysed by aldehyde dehydrogenase (NAD+): AFB00_24585, AFB00_27180.
  (Indol-3-yl)acetamide <=> Indole-3-acetate. (Indol-3-yl)acetamide + H2O <=> Indole-3-acetate + Ammonia (R03096, EC 3.5.1.4). Catalysed by amidase: AFB00_09840, AFB00_13270, AFB00_18350, AFB00_25015, AFB00_30795.
  3-Oxoadipyl-CoA <=> 3-Oxoadipate. Succinyl-CoA + 3-Oxoadipate <=> Succinate + 3-Oxoadipyl-CoA (R02990, EC 2.8.3.6). Catalysed by 3-oxoadipate CoA-transferase, alpha subunit: AFB00_24560; 3-oxoadipate CoA-transferase, beta subunit: AFB00_24565.
  3-Oxoadipate <=> 2-Maleylacetate. 3-Oxoadipate + NAD+ <=> 2-Maleylacetate + NADH + H+ (R02988, EC 1.3.1.32). Catalysed by maleylacetate reductase: AFB00_24150.
  3-Oxoadipate <=> 2-Maleylacetate. 3-Oxoadipate + NADP+ <=> 2-Maleylacetate + NADPH + H+ (R02989, EC 1.3.1.32). Catalysed by maleylacetate reductase: AFB00_24150.
  L-Formylkynurenine <=> Formylanthranilate. L-Formylkynurenine + H2O <=> Formylanthranilate + L-Alanine (R03936, EC 3.7.1.3). Catalysed by kynureninase: AFB00_18615.
  Anthranilate <=> L-Kynurenine. L-Kynurenine + H2O <=> Anthranilate + L-Alanine (R00987, EC 3.7.1.3). Catalysed by kynureninase: AFB00_18615.
  3-Hydroxyanthranilate <=> Cinnavalininate. 2 3-Hydroxyanthranilate + 4 Oxygen <=> Cinnavalininate + 2 Superoxide + 2 Hydrogen peroxide + 2 H+ (R02670, EC 1.11.1.21, 1.11.1.6). Catalysed by catalase: AFB00_09425; catalase-peroxidase: AFB00_16615.
  Nicotinate D-ribonucleotide <=> Nicotinate. Nicotinate D-ribonucleotide + Diphosphate + ADP + Orthophosphate <=> Nicotinate + 5-Phospho-alpha-D-ribose 1-diphosphate + ATP + H2O + H+ (R01724, EC 6.3.4.21). Catalysed by nicotinate phosphoribosyltransferase: AFB00_18175.
  Nicotinate <=> Nicotinamide. Nicotinamide + H2O <=> Nicotinate + Ammonia (R01268, EC 3.5.1.19). Catalysed by nicotinamidase/pyrazinamidase: AFB00_17270, AFB00_18170.
  Nicotinate D-ribonucleotide <=> Deamino-NAD+. Deamino-NAD+ + H2O <=> AMP + Nicotinate D-ribonucleotide (R03004, EC 3.6.1.22). Catalysed by NAD+ diphosphatase: AFB00_05810.
  Nicotinate D-ribonucleotide <=> Nicotinate D-ribonucleoside. Nicotinate D-ribonucleotide + H2O <=> Nicotinate D-ribonucleoside + Orthophosphate (R03346, EC 3.1.3.5). Catalysed by 5'-nucleotidase: AFB00_18190; 5'-nucleotidase: AFB00_03860; 5'/3'-nucleotidase: AFB00_12900.
  Nicotinate D-ribonucleoside <=> Nicotinate. Nicotinate D-ribonucleoside + Orthophosphate <=> Nicotinate + alpha-D-Ribose 1-phosphate + H+ (R02295, EC 2.4.2.1). Catalysed by purine-nucleoside phosphorylase: AFB00_15820.
  NAD+ <=> NADP+. ATP + NAD+ <=> ADP + NADP+ (R00104, EC 2.7.1.23). Catalysed by NAD+ kinase: ppnK (AFB00_23860).
  NAD+ <=> NADP+. NADPH + NAD+ + H+ <=> NADP+ + NADH + H+ (R13176, EC 7.1.1.1). Catalysed by proton-translocating NAD(P)+ transhydrogenase subunit alpha: AFB00_15240, AFB00_15245; proton-translocating NAD(P)+ transhydrogenase subunit beta: AFB00_15250.
  dGDP <=> dGTP. dGTP + Pyruvate <=> dGDP + Phosphoenolpyruvate (R01858, EC 2.7.1.40). Catalysed by pyruvate kinase: AFB00_00430.
  dGDP <=> dGMP. ATP + dGMP <=> ADP + dGDP (R02090, EC 2.7.4.8). Catalysed by guanylate kinase: AFB00_28290.
  dCDP <=> dCMP. ATP + dCMP <=> ADP + dCDP (R01665, EC 2.7.4.25). Catalysed by CMP/dCMP kinase: AFB00_23935.
  4-Methyl-2-oxopentanoate <=> L-Leucine. L-Leucine + H2O + NAD+ <=> 4-Methyl-2-oxopentanoate + Ammonia + NADH + H+ (R01088, EC 1.4.1.9). Catalysed by leucine dehydrogenase: AFB00_13260.
  Links Enzyme N6-(lipoyl)lysine + 4-Methyl-2-oxopentanoate and [Dihydrolipoyllysine-residue (2-methylpropanoyl)transferase] S-(3-methylbutanoyl)dihydrolipoyllysine. 4-Methyl-2-oxopentanoate + Enzyme N6-(lipoyl)lysine <=> [Dihydrolipoyllysine-residue (2-methylpropanoyl)transferase] S-(3-methylbutanoyl)dihydrolipoyllysine + CO2 (R01702, EC 1.2.4.4). Catalysed by 2-oxoisovalerate dehydrogenase E1 component subunit alpha: AFB00_11510, AFB00_21795, AFB00_25290; 2-oxoisovalerate dehydrogenase E1 component subunit beta: AFB00_11515, AFB00_21800, AFB00_25285.
  L-Alanine <=> Pyruvate. L-Alanine + NAD+ + H2O <=> Pyruvate + Ammonia + NADH + H+ (R00396, EC 1.4.1.1). Catalysed by alanine dehydrogenase: AFB00_16235.
  L-Alanine <=> D-Alanine (R00401, EC 5.1.1.1). Catalysed by alanine racemase: AFB00_15400.
  Formate <=> CO2. Formate + NAD+ <=> H+ + CO2 + NADH (R00519, EC 1.17.1.9). Catalysed by formate dehydrogenase: AFB00_19985; formate dehydrogenase major subunit: AFB00_03365, AFB00_03370; formate dehydrogenase iron-sulfur subunit: AFB00_03375.
  N(omega)-Hydroxyarginine <=> Nitric oxide. 2 N(omega)-Hydroxyarginine + Reduced flavodoxin + 2 Oxygen <=> 2 L-Citrulline + 2 Nitric oxide + Oxidized flavodoxin + 2 H2O (R11713, EC 1.14.14.47). Catalysed by nitric-oxide synthase, bacterial: AFB00_11435.
  4-Guanidinobutanamide <=> 4-Guanidinobutanoate. 4-Guanidinobutanamide + H2O <=> 4-Guanidinobutanoate + Ammonia (R03180, EC 3.5.1.4). Catalysed by amidase: AFB00_09840, AFB00_13270, AFB00_18350, AFB00_25015, AFB00_30795.
  L-Arginine <=> N(omega)-Hydroxyarginine. 2 L-Arginine + 2 Reduced flavodoxin + 2 Oxygen <=> 2 N(omega)-Hydroxyarginine + 2 Oxidized flavodoxin + 2 H2O (R11712, EC 1.14.14.47). Catalysed by nitric-oxide synthase, bacterial: AFB00_11435.
  L-Citrulline <=> L-Arginine. 2 L-Arginine + 3 Reduced flavodoxin + 4 Oxygen <=> 2 L-Citrulline + 2 Nitric oxide + 3 Oxidized flavodoxin + 4 H2O (R11711, EC 1.14.14.47). Catalysed by nitric-oxide synthase, bacterial: AFB00_11435.
  Indole <=> L-Tryptophan. L-Serine + Indole <=> L-Tryptophan + H2O (R00674, EC 4.2.1.20). Catalysed by tryptophan synthase alpha chain: AFB00_09775; tryptophan synthase beta chain: AFB00_09780.
  Pyridoxal phosphate <=> Pyridoxamine phosphate. Pyridoxamine phosphate + H2O + Oxygen <=> Pyridoxal phosphate + Ammonia + Hydrogen peroxide (R00277, EC 1.4.3.5). Catalysed by pyridoxamine 5'-phosphate oxidase: AFB00_07990.
  D-Gluconic acid <=> D-Glucono-1,5-lactone. D-Glucono-1,5-lactone + H2O <=> D-Gluconic acid (R01519, EC 3.1.1.17). Catalysed by gluconolactonase: AFB00_08735, AFB00_24645.
  D-Gluconic acid <=> 6-Phospho-D-gluconate. ATP + D-Gluconic acid <=> ADP + 6-Phospho-D-gluconate (R01737, EC 2.7.1.12). Catalysed by gluconokinase: AFB00_05560.
  O-Phospho-L-serine <=> L-Cysteine. O-Phospho-L-serine + Hydrogen sulfide <=> L-Cysteine + Orthophosphate (R07274, EC 2.5.1.47). Catalysed by cysteine synthase: AFB00_18345.
  O-Phospho-L-serine <=> S-Sulfo-L-cysteine. O-Phospho-L-serine + Thiosulfate <=> S-Sulfo-L-cysteine + Orthophosphate (R12092, EC 2.8.5.1). Catalysed by S-sulfo-L-cysteine synthase (3-phospho-L-serine-dependent): AFB00_19415.
  Thiamine <=> 5-(2-Hydroxyethyl)-4-methylthiazole + 4-Amino-5-hydroxymethyl-2-methylpyrimidine. Thiamine + H2O <=> 4-Amino-5-hydroxymethyl-2-methylpyrimidine + 5-(2-Hydroxyethyl)-4-methylthiazole + H+ (R02133, EC 3.5.99.2). Catalysed by thiaminase (transcriptional activator TenA): AFB00_14840.
  4-Amino-5-aminomethyl-2-methylpyrimidine <=> 4-Amino-5-hydroxymethyl-2-methylpyrimidine. 4-Amino-5-aminomethyl-2-methylpyrimidine + H2O <=> 4-Amino-5-hydroxymethyl-2-methylpyrimidine + Ammonia (R09993, EC 3.5.99.2). Catalysed by thiaminase (transcriptional activator TenA): AFB00_14840.
  Androstenedione <=> Androsta-1,4-diene-3,17-dione. Androstenedione + Acceptor <=> Androsta-1,4-diene-3,17-dione + Reduced acceptor (R09884, EC 1.3.99.4). Catalysed by 3-oxosteroid 1-dehydrogenase: AFB00_28935, AFB00_28945.
  3-Hydroxy-9,10-secoandrosta-1,3,5(10)-triene-9,17-dione <=> 3,4-Dihydroxy-9,10-secoandrosta-1,3,5(10)-triene-9,17-dione. 3-Hydroxy-9,10-secoandrosta-1,3,5(10)-triene-9,17-dione + Reduced FMN + Oxygen <=> 3,4-Dihydroxy-9,10-secoandrosta-1,3,5(10)-triene-9,17-dione + FMN + H2O (R09819, EC 1.14.14.12). Catalysed by 3-hydroxy-9,10-secoandrosta-1,3,5(10)-triene-9,17-dione monooxygenase: AFB00_17295.
  3-[(3aS,4S,7aS)-7a-Methyl-1,5-dioxo-octahydro-1H-inden-4-yl]propanoate <=> 3-[(3aS,4S,7aS)-7a-Methyl-1,5-dioxo-octahydro-1H-inden-4-yl]propanoyl-CoA. ATP + 3-[(3aS,4S,7aS)-7a-Methyl-1,5-dioxo-octahydro-1H-inden-4-yl]propanoate + CoA <=> AMP + Diphosphate + 3-[(3aS,4S,7aS)-7a-Methyl-1,5-dioxo-octahydro-1H-inden-4-yl]propanoyl-CoA (R10769, EC 6.2.1.41). Catalysed by HIP---CoA ligase: AFB00_08730.
  Thymine <=> Thymidine. Thymidine + Orthophosphate <=> Thymine + 2-Deoxy-D-ribose 1-phosphate (R01570, EC 2.4.2.4). Catalysed by thymidine phosphorylase: AFB00_15745.
  Thymidine <=> dTMP. dTMP + H2O <=> Thymidine + Orthophosphate (R01569, EC 3.1.3.5). Catalysed by 5'-nucleotidase: AFB00_18190; 5'-nucleotidase: AFB00_03860; 5'/3'-nucleotidase: AFB00_12900.
  7,8-Diaminononanoate <=> 8-Amino-7-(carboxyamino)nonanoate. 7,8-Diaminononanoate + CO2 <=> 8-Amino-7-(carboxyamino)nonanoate (R12933, EC 6.3.3.3). Catalysed by dethiobiotin synthetase: AFB00_00605.
  3-Hydroxypimeloyl-CoA <=> 3-Oxopimeloyl-CoA. 3-Hydroxypimeloyl-CoA + NAD+ <=> 3-Oxopimeloyl-CoA + NADH + H+ (R05305, EC 1.1.1.35). Catalysed by 3-hydroxyacyl-CoA dehydrogenase / enoyl-CoA hydratase / 3-hydroxybutyryl-CoA epimerase: AFB00_07845.
  Biotin <=> Biotinyl-5'-AMP. ATP + Biotin <=> Diphosphate + Biotinyl-5'-AMP (R01074, EC 6.3.4.15). Catalysed by BirA family transcriptional regulator, biotin operon repressor / biotin---[acetyl-CoA-carboxylase] ligase: AFB00_15995.
  Biotinyl-5'-AMP <=> Holo-[carboxylase]. Biotinyl-5'-AMP + Apo-[carboxylase] <=> AMP + Holo-[carboxylase] (R05145, EC 6.3.4.15). Catalysed by BirA family transcriptional regulator, biotin operon repressor / biotin---[acetyl-CoA-carboxylase] ligase: AFB00_15995.
  (S)-Allantoin <=> (R)(-)-Allantoin (R03925, EC 5.1.99.3). Catalysed by allantoin racemase: AFB00_24795.
  (S)-Ureidoglycine <=> (S)-Ureidoglycolate. (S)-Ureidoglycine + H2O <=> (S)-Ureidoglycolate + Ammonia (R05554, EC 3.5.3.26). Catalysed by (S)-ureidoglycine aminohydrolase: AFB00_06650.
  HCO3- <=> CO2. HCO3- + H+ <=> CO2 + H2O (R10092, EC 4.2.1.1). Catalysed by carbonic anhydrase: AFB00_00620, AFB00_22255, AFB00_23540.
  ADP-glucose <=> alpha-Maltose 1-phosphate. ADP-glucose + D-Glucose 1-phosphate <=> ADP + alpha-Maltose 1-phosphate (R11530, EC 2.4.1.342). Catalysed by alpha-maltose-1-phosphate synthase: AFB00_06245.
  alpha-Maltose 1-phosphate <=> Amylose. alpha-Maltose 1-phosphate + Amylose(n) <=> Orthophosphate + Amylose(n+2) (R09994, EC 2.4.99.16). Catalysed by starch synthase (maltosyl-transferring): AFB00_04485.
  Maltose <=> D-Glucose. Maltose + H2O <=> 2 D-Glucose (R00028, EC 3.2.1.20). Catalysed by alpha-glucosidase: AFB00_17940.
  Maltose <=> D-Glucose. Amylose + n D-Glucose <=> n Maltose (R05196, EC 2.4.1.25). Catalysed by 4-alpha-glucanotransferase: AFB00_08315.
  Maltose <=> alpha-Maltose 1-phosphate. ATP + Maltose <=> ADP + alpha-Maltose 1-phosphate (R09945, EC 2.7.1.175). Catalysed by maltokinase: AFB00_04505.
  S-Adenosyl-L-homocysteine <=> S-Inosyl-L-homocysteine. S-Adenosyl-L-homocysteine + H2O <=> S-Inosyl-L-homocysteine + Ammonia (R00193, EC 3.5.4.28). Catalysed by 5-methylthioadenosine/S-adenosylhomocysteine deaminase: AFB00_11420.
  4a-Hydroxytetrahydrobiopterin <=> Dihydrobiopterin. 4a-Hydroxytetrahydrobiopterin <=> Dihydrobiopterin + H2O (R04734, EC 4.2.1.96). Catalysed by 4a-hydroxytetrahydrobiopterin dehydratase: AFB00_06385.
  Naringenin <=> Naringenin 7-O-beta-D-glucoside. Naringenin 7-O-beta-D-glucoside + H2O <=> Naringenin + beta-D-Glucose (R13081, EC 3.2.1.21). Catalysed by beta-glucosidase: AFB00_02420.
  Tyramine <=> 4-Hydroxyphenylacetaldehyde. Tyramine + H2O + Oxygen <=> 4-Hydroxyphenylacetaldehyde + Ammonia + Hydrogen peroxide (R02382, EC 1.4.3.21). Catalysed by primary-amine oxidase: AFB00_02095.
  1,3-Diaminopropane <=> 3-Aminopropanal. 1,3-Diaminopropane + Oxygen + H2O <=> 3-Aminopropanal + Ammonia + Hydrogen peroxide (R03139, EC 1.4.3.21). Catalysed by primary-amine oxidase: AFB00_02095.
  Ectoine <=> 5-Hydroxyectoine. Ectoine + 2-Oxoglutarate + Oxygen <=> 5-Hydroxyectoine + Succinate + CO2 (R08050, EC 1.14.11.55). Catalysed by ectoine hydroxylase: AFB00_13365.
  (S)-4-Hydroxymandelonitrile <=> Dhurrin. Dhurrin + H2O <=> (S)-4-Hydroxymandelonitrile + beta-D-Glucose (R10035, EC 3.2.1.21). Catalysed by beta-glucosidase: AFB00_02420.
  Galactosylceramide <=> Sulfatide. Sulfatide + H2O <=> Galactosylceramide + Sulfate (R04856, EC 3.1.6.1). Catalysed by arylsulfatase: AFB00_17025.
  Reduced FMN <=> FMN. Reduced FMN + NADP+ <=> FMN + NADPH + H+ (R05706, EC 1.5.1.38). Catalysed by FMN reductase: AFB00_22935.
  Formaldehyde <=> Formate. Formaldehyde + NAD+ + H2O <=> Formate + NADH + H+ (R00604, EC 1.2.1.46). Catalysed by glutathione-independent formaldehyde dehydrogenase: AFB00_26545.
  Formaldehyde <=> Formate. 2 Formaldehyde + H2O <=> Formate + Methanol (R00614, EC 1.2.98.1). Catalysed by formaldehyde dismutase / methanol dehydrogenase: AFB00_08750, AFB00_13725.
  Dimethylamine <=> Methylamine. Dimethylamine + H2O + Electron-transferring flavoprotein <=> Methylamine + Formaldehyde + Reduced electron-transferring flavoprotein (R01588, EC 1.5.8.1). Catalysed by dimethylamine/trimethylamine dehydrogenase: AFB00_19150.
  Trimethylamine <=> Dimethylamine. Trimethylamine + H2O + Electron-transferring flavoprotein <=> Dimethylamine + Formaldehyde + Reduced electron-transferring flavoprotein (R02511, EC 1.5.8.2). Catalysed by dimethylamine/trimethylamine dehydrogenase: AFB00_19150.
  D-Galacturonate <=> D-Galactaro-1,5-lactone. D-Galacturonate + NAD+ <=> D-Galactaro-1,5-lactone + NADH + H+ (R10841, EC 1.1.1.203). Catalysed by uronate dehydrogenase: AFB00_20950, AFB00_20990.
  Molybdoenzyme molybdenum cofactor <=> Guanylyl molybdenum cofactor. Molybdoenzyme molybdenum cofactor + GTP <=> Guanylyl molybdenum cofactor + Diphosphate (R11581, EC 2.7.7.77). Catalysed by molybdenum cofactor guanylyltransferase: AFB00_26085.
  Dopamine <=> 3,4-Dihydroxyphenylacetaldehyde. Dopamine + H2O + Oxygen <=> 3,4-Dihydroxyphenylacetaldehyde + Ammonia + Hydrogen peroxide (R04300, EC 1.4.3.21). Catalysed by primary-amine oxidase: AFB00_02095.
  5-Oxoproline <=> L-Glutamate. ATP + 5-Oxoproline + 2 H2O <=> ADP + Orthophosphate + L-Glutamate (R00251, EC 3.5.2.9). Catalysed by 5-oxoprolinase (ATP-hydrolysing) subunit A: AFB00_12780.
  Propanoate <=> Propanoyl-CoA. ATP + Propanoate + CoA <=> AMP + Diphosphate + Propanoyl-CoA (R00925, EC 6.2.1.1, 6.2.1.17). Catalysed by acetyl-CoA synthetase: AFB00_09240, AFB00_22475; propionyl-CoA synthetase: prpE (AFB00_08225).
  D-Tagatose 6-phosphate <=> D-Tagatose 1,6-bisphosphate. D-Tagatose 6-phosphate + ATP <=> D-Tagatose 1,6-bisphosphate + ADP (R03236, EC 2.7.1.11). Catalysed by 6-phosphofructokinase 1: AFB00_12905.
  D-Tagatose 6-phosphate <=> D-Tagatose 1,6-bisphosphate. CTP + D-Tagatose 6-phosphate <=> CDP + D-Tagatose 1,6-bisphosphate (R03237, EC 2.7.1.11). Catalysed by 6-phosphofructokinase 1: AFB00_12905.
  D-Tagatose 6-phosphate <=> D-Tagatose 1,6-bisphosphate. UTP + D-Tagatose 6-phosphate <=> UDP + D-Tagatose 1,6-bisphosphate (R03238, EC 2.7.1.11). Catalysed by 6-phosphofructokinase 1: AFB00_12905.
  D-Tagatose 6-phosphate <=> D-Tagatose 1,6-bisphosphate. ITP + D-Tagatose 6-phosphate <=> IDP + D-Tagatose 1,6-bisphosphate (R03239, EC 2.7.1.11). Catalysed by 6-phosphofructokinase 1: AFB00_12905.
  myo-Inositol 4-phosphate <=> myo-Inositol. myo-Inositol 4-phosphate + H2O <=> myo-Inositol + Orthophosphate (R01186, EC 3.1.3.25). Catalysed by myo-inositol-1(or 4)-monophosphatase: AFB00_02500, AFB00_14545, AFB00_23410, AFB00_29505.
  Glycerone <=> Glycerone phosphate. Phosphoenolpyruvate + Glycerone <=> Pyruvate + Glycerone phosphate (R01012, EC 2.7.1.121). Catalysed by phosphoenolpyruvate---glycerone phosphotransferase subunit DhaK: AFB00_25375; phosphoenolpyruvate---glycerone phosphotransferase subunit DhaL: AFB00_25370.
  4-Aminobutyraldehyde <=> 4-Aminobutanoate. 4-Aminobutyraldehyde + NADP+ + H2O <=> 4-Aminobutanoate + NADPH + H+ (R01986, EC 1.2.1.3). Catalysed by aldehyde dehydrogenase (NAD+): AFB00_24585, AFB00_27180.
  4-Aminobutyraldehyde <=> 4-Aminobutanoate. 4-Aminobutyraldehyde + NAD+ + H2O <=> 4-Aminobutanoate + NADH + H+ (R02549, EC 1.2.1.3). Catalysed by aldehyde dehydrogenase (NAD+): AFB00_24585, AFB00_27180.
  N-Methylputrescine <=> 1-Methylpyrrolinium. N-Methylputrescine + Oxygen + H+ <=> 1-Methylpyrrolinium + Hydrogen peroxide + Ammonia (R04027, EC 1.4.3.21). Catalysed by primary-amine oxidase: AFB00_02095.
  Putrescine <=> N-Acetylputrescine. Acetyl-CoA + Putrescine <=> CoA + N-Acetylputrescine (R01154, EC 2.3.1.57). Catalysed by diamine N-acetyltransferase: AFB00_19305, AFB00_30850.
  Creatinine <=> Creatine. Creatinine + H2O <=> Creatine (R01884, EC 3.5.2.10). Catalysed by creatinine amidohydrolase: AFB00_17650, AFB00_17770.
  Creatinine <=> N-Methylhydantoin. Creatinine + H2O <=> N-Methylhydantoin + Ammonia (R02922, EC 3.5.4.21). Catalysed by cytosine/creatinine deaminase: AFB00_15315.
  N-Methylhydantoin <=> N-Carbamoylsarcosine. ATP + N-Methylhydantoin + 2 H2O <=> ADP + Orthophosphate + N-Carbamoylsarcosine (R03187, EC 3.5.2.14). Catalysed by N-methylhydantoinase A: AFB00_08545, AFB00_27210; N-methylhydantoinase B: AFB00_08540, AFB00_22090.
  L-Glutamate 5-semialdehyde <=> L-Glutamate. L-Glutamate 5-semialdehyde + NAD+ + H2O <=> L-Glutamate + NADH + H+ (R00245, EC 1.2.1.88). Catalysed by RHH-type transcriptional regulator, proline utilization regulon repressor / proline dehydrogenase / delta 1-pyrroline-5-carboxylate dehydrogenase: AFB00_16700.
  3'-Phosphoadenylyl sulfate <=> Adenylyl sulfate. 3'-Phosphoadenylyl sulfate + H2O <=> Adenylyl sulfate + Orthophosphate (R00508, EC 3.1.3.7). Catalysed by bifunctional oligoribonuclease and PAP phosphatase NrnA: AFB00_21165.
  Parapyruvate <=> Pyruvate. Parapyruvate <=> 2 Pyruvate (R00008, EC 4.1.3.17). Catalysed by 4-hydroxy-4-methyl-2-oxoglutarate aldolase: AFB00_03855, AFB00_07650, AFB00_27805.
  UDP-L-arabinose <=> UDP-L-arabinofuranose (R09009, EC 5.4.99.9). Catalysed by UDP-galactopyranose mutase: AFB00_10400.
  sn-Glycerol 3-phosphate <=> Glycerol. sn-Glycerol 3-phosphate + H2O <=> Glycerol + Orthophosphate (R00841, EC 3.1.3.21). Catalysed by glycerol-1-phosphatase: AFB00_23845.
  sn-Glycerol 3-phosphate <=> Glycerone phosphate. sn-Glycerol 3-phosphate + NAD+ <=> Glycerone phosphate + NADH + H+ (R00842, EC 1.1.1.94). Catalysed by glycerol-3-phosphate dehydrogenase (NAD(P)+): AFB00_04030.
  sn-Glycerol 3-phosphate <=> Glycerone phosphate. sn-Glycerol 3-phosphate + NADP+ <=> Glycerone phosphate + NADPH + H+ (R00844, EC 1.1.1.94). Catalysed by glycerol-3-phosphate dehydrogenase (NAD(P)+): AFB00_04030.
  sn-Glycerol 3-phosphate <=> Glycerol. ATP + Glycerol <=> ADP + sn-Glycerol 3-phosphate (R00847, EC 2.7.1.30). Catalysed by glycerol kinase: glpK (AFB00_19070), glpK (AFB00_19085).
  sn-Glycerol 3-phosphate <=> Glycerone phosphate. sn-Glycerol 3-phosphate + FAD <=> Glycerone phosphate + FADH2 (R00848, EC 1.1.5.3). Catalysed by glycerol-3-phosphate dehydrogenase: AFB00_19065.
  1,2-Diacyl-sn-glycerol <=> Phosphatidate. ATP + 1,2-Diacyl-sn-glycerol <=> ADP + Phosphatidate (R02240, EC 2.7.1.107). Catalysed by diacylglycerol kinase (ATP): AFB00_08325.
  1,2-Diacyl-sn-glycerol <=> 1,2-Diacyl-3-alpha-D-glucosyl-sn-glycerol. UDP-glucose + 1,2-Diacyl-sn-glycerol <=> UDP + 1,2-Diacyl-3-alpha-D-glucosyl-sn-glycerol (R10850, EC 2.4.1.337). Catalysed by 1,2-diacylglycerol 3-alpha-glucosyltransferase: AFB00_04520.
  N-Acetyl-D-glucosamine 6-phosphate <=> D-Glucosamine 6-phosphate. N-Acetyl-D-glucosamine 6-phosphate + H2O <=> D-Glucosamine 6-phosphate + Acetate (R02059, EC 3.5.1.25). Catalysed by N-acetylglucosamine-6-phosphate deacetylase: AFB00_24750.
  N-Acetyl-D-glucosamine 6-phosphate <=> N-Acetylmuramic acid 6-phosphate. (R)-Lactate + N-Acetyl-D-glucosamine 6-phosphate <=> N-Acetylmuramic acid 6-phosphate + H2O (R08555, EC 4.2.1.126). Catalysed by N-acetylmuramic acid 6-phosphate etherase: AFB00_26270.
  Globotriaosylceramide <=> Globoside. H2O + Globoside <=> N-Acetyl-D-galactosamine + Globotriaosylceramide (R05963, EC 3.2.1.52). Catalysed by hexosaminidase: AFB00_07390, AFB00_24205.
  GM3 <=> GM2. GM2 + H2O <=> GM3 + N-Acetyl-D-galactosamine (R06004, EC 3.2.1.52). Catalysed by hexosaminidase: AFB00_07390, AFB00_24205.
  CDP-diacylglycerol <=> Phosphatidylglycerophosphate. CDP-diacylglycerol + sn-Glycerol 3-phosphate <=> CMP + Phosphatidylglycerophosphate (R01801, EC 2.7.8.5). Catalysed by CDP-diacylglycerol---glycerol-3-phosphate 3-phosphatidyltransferase: AFB00_21360.
  CDP-diacylglycerol + Phosphatidylglycerol <=> Cardiolipin. Phosphatidylglycerol + CDP-diacylglycerol <=> Cardiolipin + CMP (R02030, EC 2.7.8.41). Catalysed by cardiolipin synthase (CMP-forming): AFB00_26445.
  D-Glucose 6-phosphate <=> D-Glucose. ATP + D-Glucose <=> ADP + D-Glucose 6-phosphate (R00299, EC 2.7.1.2). Catalysed by glucokinase: AFB00_00905, AFB00_02370, AFB00_18710, AFB00_18725.
  D-Glucose 6-phosphate <=> D-Fructose 6-phosphate (R00771, EC 5.3.1.9). Catalysed by glucose-6-phosphate isomerase: AFB00_01315, AFB00_24995.
  D-Glucose 6-phosphate <=> 1D-myo-Inositol 3-phosphate (R07324, EC 5.5.1.4). Catalysed by myo-inositol-1-phosphate synthase: AFB00_11330.

Name of this pathway: Metabolic pathways - Pseudonocardia sp. HH130630-07
KEGG pathway phh01100
